One subsystem of SRR9220443.asm1 (Gibbons-Lab/2021_microbiome_course_data), a genome-scale metabolic model of an organism or community that the file does not name: 28 reactions and 31 genes.
The model file names no subsystems; reactions are grouped by the subsystem or pathway that their identifiers have in BiGG, VMH, KEGG or MetaCyc, so a group may be only a fragment of its pathway.

1. Adenylosuccinate synthase, EC 6.3.4.4
   L-Aspartate + GTP + IMP -> N6-(1,2-Dicarboxyethyl)-AMP + GDP + 2 H+ + Phosphate  (cytosol)
   Genes: k141_19_23

2. Adenylsuccinate lyase, EC 4.3.2.2
   N6-(1,2-Dicarboxyethyl)-AMP <-> AMP + Fumarate  (cytosol)
   Genes: k141_17_162 or k141_20_100

3. Adenylosuccinate lyase, EC 4.3.2.2
   (S)-2-[5-Amino-1-(5-phospho-D-ribosyl)imidazole-4-carboxamido]succinate <-> 5-Amino-1-(5-Phospho-D-ribosyl)imidazole-4-carboxamide + Fumarate  (cytosol)
   Genes: k141_17_162 or k141_20_100

4. Phosphoribosylaminoimidazolecarboxamide formyltransferase, EC 2.1.2.3
   10-Formyltetrahydrofolate + 5-Amino-1-(5-Phospho-D-ribosyl)imidazole-4-carboxamide <-> 5-Formamido-1-(5-phospho-D-ribosyl)imidazole-4-carboxamide + 5,6,7,8-Tetrahydrofolate  (cytosol)
   Genes: k141_17_91

5. IMP cyclohydrolase, EC 2.1.2.3, 3.5.4.10
   H2O + IMP <-> 5-Formamido-1-(5-phospho-D-ribosyl)imidazole-4-carboxamide  (cytosol)
   Genes: k141_17_91

6. Phosphoribosylglycinamide formyltransferase, EC 2.1.2.2
   10-Formyltetrahydrofolate + N1-(5-Phospho-D-ribosyl)glycinamide <-> N2-Formyl-N1-(5-phospho-D-ribosyl)glycinamide + H+ + 5,6,7,8-Tetrahydrofolate  (cytosol)
   Genes: k141_20_61 or k141_20_62 or k141_20_68

7. Phosphoribosylformylglycinamidine synthase, EC 6.3.5.3
   ATP + N2-Formyl-N1-(5-phospho-D-ribosyl)glycinamide + L-Glutamine + H2O -> ADP + 2-(Formamido)-N1-(5-phospho-D-ribosyl)acetamidine + L-Glutamate + 2 H+ + Phosphate  (cytosol)
   Genes: k141_20_66

8. Phosphoribosylaminoimidazole synthase, EC 6.3.3.1
   ATP + 2-(Formamido)-N1-(5-phospho-D-ribosyl)acetamidine -> ADP + 5-amino-1-(5-phospho-D-ribosyl)imidazole + H+ + Phosphate  (cytosol)
   Genes: k141_20_61 or k141_20_62

9. Phosphoribosylaminoimidazole carboxylase, EC 6.3.4.18
   5-amino-1-(5-phospho-D-ribosyl)imidazole + ATP + Bicarbonate -> 5-phosphoribosyl-5-carboxyaminoimidazole + ADP + H+ + Phosphate  (cytosol)
   Genes: k141_20_51 or k141_20_52

10. Phosphoribosylaminoimidazole carboxylase (mutase rxn), EC 5.4.99.18
   5-amino-1-(5-phospho-D-ribosyl)imidazole-4-carboxylate <-> 5-phosphoribosyl-5-carboxyaminoimidazole  (cytosol)
   Genes: k141_20_51

11. Fumarate dependent DHORD, EC 1.3.98.1
   (S)-Dihydroorotate + Fumarate -> Orotate + Succinate  (cytosol)
   Genes: k141_4_17

12. Orotate phosphoribosyltransferase, EC 2.4.2.10
   Orotidine 5'-phosphate + Diphosphate <-> Orotate + 5-Phospho-alpha-D-ribose 1-diphosphate  (cytosol)
   Genes: k141_20_337

13. Glutamine phosphoribosyldiphosphate amidotransferase, EC 2.4.2.14
   L-Glutamine + H2O + 5-Phospho-alpha-D-ribose 1-diphosphate -> L-Glutamate + Diphosphate + 5-Phospho-beta-D-ribosylamine  (cytosol)
   Genes: k141_20_63

14. Phosphoribosylglycinamide synthase, EC 6.3.4.13
   ATP + Glycine + 5-Phospho-beta-D-ribosylamine <-> ADP + N1-(5-Phospho-D-ribosyl)glycinamide + H+ + Phosphate  (cytosol)
   Genes: k141_20_61 or k141_20_62

15. GAR transformylase-T, EC 2.1.2.-
   ATP + Formate + N1-(5-Phospho-D-ribosyl)glycinamide -> ADP + N2-Formyl-N1-(5-phospho-D-ribosyl)glycinamide + H+ + Phosphate  (cytosol)
   Genes: k141_20_68

16. Aspartate carbamoyltransferase, EC 2.1.3.2
   L-Aspartate + Carbamoyl phosphate -> N-Carbamoyl-L-aspartate + H+ + Phosphate  (cytosol)
   Genes: k141_20_331 or k141_20_80

17. Dihydroorotase, EC 3.5.2.3
   (S)-Dihydroorotate + H2O <-> N-Carbamoyl-L-aspartate + H+  (cytosol)
   Genes: k141_20_331 or k141_20_333

18. CTP synthase (glutamine), EC 6.3.4.2
   ATP + L-Glutamine + H2O + UTP -> ADP + CTP + L-Glutamate + 2 H+ + Phosphate  (cytosol)
   Genes: k141_20_274

19. Dihydoorotic acid dehydrogenase (quinone8)
   (S)-Dihydroorotate + Ubiquinone-8 -> Orotate + Ubiquinol-8  (cytosol)
   Genes: k141_20_336 or k141_4_17

20. Dihydroorotic acid (menaquinone-8)
   (S)-Dihydroorotate + Menaquinone 8 -> Menaquinol 8 + Orotate  (cytosol)
   Genes: k141_20_336 or k141_4_17 or (k141_20_335 and k141_20_336)

21. Dihydoorotic acid dehydrogenase  irreversible, EC 1.3.99.11
   (S)-Dihydroorotate + O2 -> Hydrogen peroxide + Orotate  (cytosol)
   Genes: k141_20_336

22. IMP dehydrogenase, EC 1.1.1.205
   H2O + IMP + Nicotinamide adenine dinucleotide -> H+ + Nicotinamide adenine dinucleotide - reduced + Xanthosine 5'-phosphate  (cytosol)
   Genes: k141_17_6 or k141_24_25 or (k141_17_6 and k141_24_25)

23. GMP synthase, EC 6.3.5.2
   ATP + Ammonium + Xanthosine 5'-phosphate -> AMP + GMP + 2 H+ + Diphosphate  (cytosol)
   Genes: k141_20_250 or k141_24_281

24. Guanylate kinase  GMPdATP, EC 2.7.4.8
   DATP + GMP <-> DADP + GDP  (cytosol)
   Genes: k141_20_82

25. GMP synthase, EC 6.3.5.2
   ATP + L-Glutamine + H2O + Xanthosine 5'-phosphate -> AMP + L-Glutamate + GMP + 2 H+ + Diphosphate  (cytosol)
   Genes: k141_20_250 or k141_24_281

26. Orotidine-5'-phosphate decarboxylase, EC 4.1.1.23
   H+ + Orotidine 5'-phosphate -> CO2 + UMP  (cytosol)
   Genes: k141_20_334 or k141_20_337 or k141_20_81

27. Phosphoribosylaminoimidazolesuccinocarboxamide synthase, EC 6.3.2.6
   5-amino-1-(5-phospho-D-ribosyl)imidazole-4-carboxylate + L-Aspartate + ATP -> (S)-2-[5-Amino-1-(5-phospho-D-ribosyl)imidazole-4-carboxamido]succinate + ADP + H+ + Phosphate  (cytosol)
   Genes: k141_20_67

28. YUMP synthetase
   Alpha-D-Ribose 5-phosphate + Uracil <-> H2O + Pseudouridine 5 phosphate  (cytosol)
   Genes: k141_16_162 or k141_17_88 or k141_24_135 or k141_24_4 or (k141_16_162 and k141_17_88)

Genes: k141_17_162, k141_20_100, k141_19_23, k141_17_91, k141_20_51, k141_20_52, k141_20_331, k141_20_80, k141_20_274, k141_20_336, k141_4_17, k141_20_335, k141_20_333, k141_20_61, k141_20_62, k141_20_68, k141_20_82, k141_20_63, k141_20_250, k141_24_281, k141_17_6, k141_24_25, k141_20_334, k141_20_337, k141_20_81, k141_20_67, k141_20_66, k141_16_162, k141_17_88, k141_24_135, k141_24_4

Subsystem: Purine and Pyrimidine Biosynthesis